Selenocompound metabolism in Staphylococcus aureus (strain bovine RF122 / ET3-1)
Subsystem of Path2Models BMID000000140216, a genome-scale metabolic model of Staphylococcus aureus (strain bovine RF122 / ET3-1). It holds 9 reactions and 11 genes.
The model assigns no subsystems; reactions are grouped by the KEGG pathway of their KEGG reaction, so a group may be only a fragment of its pathway. Arrows are two-way because the pipeline did not curate directions.

1. Hydrogen selenide:NADP+ oxidoreductase (MNXR15372_i), EC 1.8.1.2, 1.8.1.9
   2 H(+) + 3 H2O + 3 NADP(+) + hydrogen selenide <-> 5 H(+) + selenous acid + 3 NADPH  (intracellular)
   Genes: SAB0717 or SAB2252c

2. Selenomethionine:tRNAMet ligase (AMP-forming) (MNXR59708_i), EC 6.1.1.10
   diphosphate(3-) + AMP + Sem-tRNA(Met) <-> L-selenomethionine + ATP + tRNA(Met)  (intracellular)
   Genes: SAB0439

3. 5-methyltetrahydropteroyltri-L-glutamate:L-selenohomocysteine Se-methyltransferase (MNXR61122_i), EC 2.1.1.13, 2.1.1.14
   5 H(+) + L-selenomethionine + tetrahydropteroyltri-L-glutamate(4-) <-> 5 H(+) + selenohomocysteine + 5-methyltetrahydropteroyltri-L-glutamate(4-)  (intracellular)
   Genes: SAB0306c or MetaCyc_GJVS_308_MONOMER

4. Selenocystathionine L-homocysteine-lyase (deaminating) (MNXR15847_i), EC 4.4.1.8
   2 H(+) + NH4(+) + pyruvate + selenohomocysteine <-> 2 H(+) + L-selenocystathionine + H2O  (intracellular)
   Genes: SAB0308c or MetaCyc_GJVS_310_MONOMER or MetaCyc_GJVS_412_MONOMER

5. O-phosphorylhomoserine:selenocysteine Se-(3-amino-3-carboxypropyl)transferase (MNXR15849_i), EC 2.5.1.-, 2.5.1.48
   H(+) + O-phosphonato-L-homoserine(2-) + L-selenocysteine zwitterion <-> H(+) + L-selenocystathionine + phosphate  (intracellular)
   Genes: SAB0309c or SAB0410

6. O4-succinyl-L-homoserine:L-selenocysteine Se-(3-amino-3-carboxypropyl)transferase (MNXR11613_i), EC 2.5.1.48
   H(+) + L-selenocystathionine + succinate(2-) <-> L-selenocysteine zwitterion + O-succinyl-L-homoserinate(1-)  (intracellular)
   Genes: SAB0309c or SAB0410

7. L-selenocysteine selenide-lyase (L-alanine-forming) (MNXR57189_i), EC 4.4.1.16
   H(+) + L-alanine zwitterion + an oxidized electron acceptor + hydrogen selenide <-> AH2 + L-selenocysteine zwitterion  (intracellular)
   Genes: SAB0776

8. Se-methyl-L-selenocysteine methaneselenol-lyase (deaminating; pyruvate-forming) (MNXR61123_i), EC 4.4.1.16
   H2O + Se-methyl-L-selenocysteine zwitterion <-> NH4(+) + pyruvate + methylselenol  (intracellular)
   Genes: SAB0776

9. methaneselenol:NADP+ oxidoreductase (MNXR61128_i), EC 1.8.1.9
   2 H2O + 2 NADP(+) + methylselenol <-> 2 H(+) + Methylselenic acid + 2 NADPH  (intracellular)
   Genes: SAB0717 or SAB2252c

Genes: SAB0717, SAB2252c, SAB0439, SAB0309c, SAB0410, SAB0776, SAB0308c, MetaCyc_GJVS_310_MONOMER, MetaCyc_GJVS_412_MONOMER, SAB0306c, MetaCyc_GJVS_308_MONOMER